# Arginine biosynthesis - Wolbachia endosymbiont of Listronotus oregonensis
KEGG pathway welo00220
Organism: Wolbachia endosymbiont of Listronotus oregonensis (Prokaryotes > Bacteria > Alphaproteobacteria > Wolbachia)
The steps and any description are KEGG's general ones. This genome's genes are matched to them by orthology.
Class: Metabolism > Amino acid metabolism

[Reactions]
N-Acetyl-L-glutamate => N-Acetyl-L-glutamate 5-phosphate. ATP + N-Acetyl-L-glutamate <=> ADP + N-Acetyl-L-glutamate 5-phosphate (R02649, EC 2.7.2.8). Catalysed by acetylglutamate kinase: argB (NMD99_01065).
N-Acetyl-L-glutamate 5-semialdehyde => N-Acetylornithine. N-Acetylornithine + 2-Oxoglutarate <=> N-Acetyl-L-glutamate 5-semialdehyde + L-Glutamate (R02283, EC 2.6.1.11). Catalysed by acetylornithine/N-succinyldiaminopimelate aminotransferase: NMD99_01970, NMD99_03885.
Ammonia => L-Glutamine. ATP + L-Glutamate + Ammonia <=> ADP + Orthophosphate + L-Glutamine (R00253, EC 6.3.1.2). Catalysed by glutamine synthetase: NMD99_03210.
L-Glutamine => Carbamoyl phosphate. 2 ATP + L-Glutamine + HCO3- + H2O <=> 2 ADP + Orthophosphate + L-Glutamate + Carbamoyl phosphate (R00575, EC 6.3.5.5). Catalysed by carbamoyl-phosphate synthase small subunit: carA (NMD99_02335).
L-Glutamate <=> Ammonia. L-Glutamate + NAD+ + H2O <=> 2-Oxoglutarate + Ammonia + NADH + H+ (R00243, EC 1.4.1.2). Catalysed by glutamate dehydrogenase: NMD99_06260.
L-Glutamine => Ammonia. L-Glutamine + H2O <=> L-Glutamate + Ammonia (R00256, EC 3.5.1.2, 6.3.5.5). Catalysed by carbamoyl-phosphate synthase small subunit: carA; phosphoribosylformylglycinamidine synthase subunit PurQ / glutaminase: NMD99_04410.
2-Oxoglutarate => L-Glutamate. L-Aspartate + 2-Oxoglutarate <=> Oxaloacetate + L-Glutamate (R00355, EC 2.6.1.1). Catalysed by aspartate aminotransferase: NMD99_04360.
